Lactobacillus acidophilus CFH (Tjmoutinho/Lactobacillus): Atrazine degradation
Organism: Lactobacillus acidophilus CFH
4 reactions and 2 genes.
The model file names no subsystems; reactions are grouped by the subsystem or pathway that their identifiers have in BiGG, VMH, KEGG or MetaCyc, so a group may be only a fragment of its pathway.

1. rxn04779, EC 3.5.4.-
   H2O + H+ + Cyromazine <-> NH3 + N-Cyclopropylammeline  (cytosol)
   Genes: 1421011_._3_._peg_._177

2. rxn04780, EC 3.5.4.-
   H2O + H+ + N-Cyclopropylammeline <-> NH3 + N-Cyclopropylammelide  (cytosol)
   Genes: 1421011_._3_._peg_._177

3. rxn04781, EC 3.5.4.-
   H2O + H+ + N-Cyclopropylammelide <-> Cyanuric acid + Cyclopropylamine  (cytosol)
   Genes: 1421011_._3_._peg_._177

4. biuret amidohydrolase, EC 3.5.1.84
   H2O + Biuret <-> NH3 + Allophanate  (cytosol)
   Genes: 1421011_._3_._peg_._534